One subsystem of Path2Models BMID000000141519, a genome-scale metabolic model of Escherichia coli O103:H2 (strain 12009 / EHEC): 1 reaction and 2 genes.
The model assigns no subsystems; reactions are grouped by the KEGG pathway of their KEGG reaction, so a group may be only a fragment of its pathway. Arrows are two-way because the pipeline did not curate directions.

reaction | equation | compartment | EC | gene rule | PMID
FMNH2:NAD+ oxidoreductase | 2 H(+) + NADH(2-) + flavin mononucleotide <=> FMNH2 + NAD(+) | intracellular | 1.5.1.-, 1.5.1.29, 1.5.1.39, 1.5.1.41, 1.5.1.42 | ECO103_4321 or ECO103_0982 | -

Genes: ECO103_4321, ECO103_0982

Subsystem: Biosynthesis of type II polyketide products